# Fatty acid biosynthesis - Burkholderia ambifaria MC40-6
KEGG pathway bac00061
Organism: Burkholderia ambifaria MC40-6 (Prokaryotes > Bacteria > Betaproteobacteria > Burkholderia)
Genes are placed on KEGG's reference pathway by orthology. The organism may not use every step.
Class: Metabolism > Lipid metabolism

Fatty acid biosynthesis, elongation (module M00083, complete in this genome)
1) Acetyl-[acyl-carrier protein] + Malonyl-[acyl-carrier protein] => Acetoacetyl-[acp]. Acetyl-[acyl-carrier protein] + Malonyl-[acyl-carrier protein] <=> Acetoacetyl-[acp] + CO2 + Acyl-carrier protein (R04355, EC 2.3.1.179, 2.3.1.41). Catalysed by 3-oxoacyl-[acyl-carrier-protein] synthase I: BamMC406_4087, BamMC406_4083, BamMC406_2685; 3-oxoacyl-[acyl-carrier-protein] synthase II: BamMC406_4086, BamMC406_1005.
2) Acetoacetyl-[acp] <=> (3R)-3-Hydroxybutanoyl-[acyl-carrier protein]. (3R)-3-Hydroxybutanoyl-[acyl-carrier protein] + NADP+ <=> Acetoacetyl-[acp] + NADPH + H+ (R04533, EC 1.1.1.100). Catalysed by 3-oxoacyl-[acyl-carrier protein] reductase: BamMC406_4703, BamMC406_1337, BamMC406_2399, BamMC406_3517, BamMC406_4634, BamMC406_2677, BamMC406_2329, BamMC406_2208, BamMC406_4085, BamMC406_1003, BamMC406_2294, BamMC406_3582, BamMC406_3192, BamMC406_4640, BamMC406_5538, BamMC406_5255.
3) (3R)-3-Hydroxybutanoyl-[acyl-carrier protein] <=> But-2-enoyl-[acyl-carrier protein]. (3R)-3-Hydroxybutanoyl-[acyl-carrier protein] <=> But-2-enoyl-[acyl-carrier protein] + H2O (R04428, EC 4.2.1.59). Catalysed by 3-hydroxyacyl-[acyl-carrier-protein] dehydratase: BamMC406_1910.
4) But-2-enoyl-[acyl-carrier protein] <=> Butyryl-[acp]. Butyryl-[acp] + NAD+ <=> But-2-enoyl-[acyl-carrier protein] + NADH + H+ (R04429, EC 1.3.1.9). Catalysed by enoyl-[acyl-carrier protein] reductase / trans-2-enoyl-CoA reductase (NAD+): BamMC406_5339.
5) Butyryl-[acp] + Malonyl-[acyl-carrier protein] => 3-Oxohexanoyl-[acp]. Butyryl-[acp] + Malonyl-[acyl-carrier protein] <=> 3-Oxohexanoyl-[acp] + CO2 + Acyl-carrier protein (R04952, EC 2.3.1.179, 2.3.1.41). Catalysed by 3-oxoacyl-[acyl-carrier-protein] synthase I: BamMC406_4087, BamMC406_4083, BamMC406_2685; 3-oxoacyl-[acyl-carrier-protein] synthase II: BamMC406_4086, BamMC406_1005.
6) 3-Oxohexanoyl-[acp] <=> (3R)-3-Hydroxyhexanoyl-[acyl-carrier protein]. (3R)-3-Hydroxyhexanoyl-[acyl-carrier protein] + NADP+ <=> 3-Oxohexanoyl-[acp] + NADPH + H+ (R04953, EC 1.1.1.100). Catalysed by 3-oxoacyl-[acyl-carrier protein] reductase: BamMC406_4703, BamMC406_1337, BamMC406_2399, BamMC406_3517, BamMC406_4634, BamMC406_2677, BamMC406_2329, BamMC406_2208, BamMC406_4085, BamMC406_1003, BamMC406_2294, BamMC406_3582, BamMC406_3192, BamMC406_4640, BamMC406_5538, BamMC406_5255.
7) (3R)-3-Hydroxyhexanoyl-[acyl-carrier protein] <=> trans-Hex-2-enoyl-[acp]. (3R)-3-Hydroxyhexanoyl-[acyl-carrier protein] <=> trans-Hex-2-enoyl-[acp] + H2O (R04954, EC 4.2.1.59). Catalysed by 3-hydroxyacyl-[acyl-carrier-protein] dehydratase: BamMC406_1910.
8) trans-Hex-2-enoyl-[acp] <=> Hexanoyl-[acp]. Hexanoyl-[acp] + NAD+ <=> trans-Hex-2-enoyl-[acp] + NADH + H+ (R04955, EC 1.3.1.9). Catalysed by enoyl-[acyl-carrier protein] reductase / trans-2-enoyl-CoA reductase (NAD+): BamMC406_5339.
9) Hexanoyl-[acp] + Malonyl-[acyl-carrier protein] => 3-Oxooctanoyl-[acp]. Hexanoyl-[acp] + Malonyl-[acyl-carrier protein] <=> 3-Oxooctanoyl-[acp] + CO2 + Acyl-carrier protein (R04957, EC 2.3.1.179, 2.3.1.41). Catalysed by 3-oxoacyl-[acyl-carrier-protein] synthase I: BamMC406_4087, BamMC406_4083, BamMC406_2685; 3-oxoacyl-[acyl-carrier-protein] synthase II: BamMC406_4086, BamMC406_1005.
10) 3-Oxooctanoyl-[acp] <=> (3R)-3-Hydroxyoctanoyl-[acyl-carrier protein]. (3R)-3-Hydroxyoctanoyl-[acyl-carrier protein] + NADP+ <=> 3-Oxooctanoyl-[acp] + NADPH + H+ (R04536, EC 1.1.1.100). Catalysed by 3-oxoacyl-[acyl-carrier protein] reductase: BamMC406_4703, BamMC406_1337, BamMC406_2399, BamMC406_3517, BamMC406_4634, BamMC406_2677, BamMC406_2329, BamMC406_2208, BamMC406_4085, BamMC406_1003, BamMC406_2294, BamMC406_3582, BamMC406_3192, BamMC406_4640, BamMC406_5538, BamMC406_5255.
11) (3R)-3-Hydroxyoctanoyl-[acyl-carrier protein] <=> trans-Oct-2-enoyl-[acp]. (3R)-3-Hydroxyoctanoyl-[acyl-carrier protein] <=> trans-Oct-2-enoyl-[acp] + H2O (R04537, EC 4.2.1.59). Catalysed by 3-hydroxyacyl-[acyl-carrier-protein] dehydratase: BamMC406_1910.
12) trans-Oct-2-enoyl-[acp] <=> Octanoyl-[acp]. Octanoyl-[acp] + NAD+ <=> trans-Oct-2-enoyl-[acp] + NADH + H+ (R04958, EC 1.3.1.9). Catalysed by enoyl-[acyl-carrier protein] reductase / trans-2-enoyl-CoA reductase (NAD+): BamMC406_5339.
13) Octanoyl-[acp] + Malonyl-[acyl-carrier protein] => 3-Oxodecanoyl-[acp]. Octanoyl-[acp] + Malonyl-[acyl-carrier protein] <=> 3-Oxodecanoyl-[acp] + CO2 + Acyl-carrier protein (R04960, EC 2.3.1.179, 2.3.1.41). Catalysed by 3-oxoacyl-[acyl-carrier-protein] synthase I: BamMC406_4087, BamMC406_4083, BamMC406_2685; 3-oxoacyl-[acyl-carrier-protein] synthase II: BamMC406_4086, BamMC406_1005.
14) 3-Oxodecanoyl-[acp] <=> (3R)-3-Hydroxydecanoyl-[acyl-carrier protein]. (3R)-3-Hydroxydecanoyl-[acyl-carrier protein] + NADP+ <=> 3-Oxodecanoyl-[acp] + NADPH (R04534, EC 1.1.1.100). Catalysed by 3-oxoacyl-[acyl-carrier protein] reductase: BamMC406_4703, BamMC406_1337, BamMC406_2399, BamMC406_3517, BamMC406_4634, BamMC406_2677, BamMC406_2329, BamMC406_2208, BamMC406_4085, BamMC406_1003, BamMC406_2294, BamMC406_3582, BamMC406_3192, BamMC406_4640, BamMC406_5538, BamMC406_5255.
15) (3R)-3-Hydroxydecanoyl-[acyl-carrier protein] <=> trans-Dec-2-enoyl-[acp]. (3R)-3-Hydroxydecanoyl-[acyl-carrier protein] <=> trans-Dec-2-enoyl-[acp] + H2O (R04535, EC 4.2.1.59). Catalysed by 3-hydroxyacyl-[acyl-carrier-protein] dehydratase: BamMC406_1910.
16) trans-Dec-2-enoyl-[acp] <=> Decanoyl-[acp]. Decanoyl-[acp] + NAD+ <=> trans-Dec-2-enoyl-[acp] + NADH + H+ (R04961, EC 1.3.1.9). Catalysed by enoyl-[acyl-carrier protein] reductase / trans-2-enoyl-CoA reductase (NAD+): BamMC406_5339.
17) Decanoyl-[acp] + Malonyl-[acyl-carrier protein] => 3-Oxododecanoyl-[acp]. Decanoyl-[acp] + Malonyl-[acyl-carrier protein] <=> 3-Oxododecanoyl-[acp] + CO2 + Acyl-carrier protein (R04963, EC 2.3.1.179, 2.3.1.41). Catalysed by 3-oxoacyl-[acyl-carrier-protein] synthase I: BamMC406_4087, BamMC406_4083, BamMC406_2685; 3-oxoacyl-[acyl-carrier-protein] synthase II: BamMC406_4086, BamMC406_1005.
18) 3-Oxododecanoyl-[acp] <=> (3R)-3-Hydroxydodecanoyl-[acyl-carrier protein]. (3R)-3-Hydroxydodecanoyl-[acyl-carrier protein] + NADP+ <=> 3-Oxododecanoyl-[acp] + NADPH + H+ (R04964, EC 1.1.1.100). Catalysed by 3-oxoacyl-[acyl-carrier protein] reductase: BamMC406_4703, BamMC406_1337, BamMC406_2399, BamMC406_3517, BamMC406_4634, BamMC406_2677, BamMC406_2329, BamMC406_2208, BamMC406_4085, BamMC406_1003, BamMC406_2294, BamMC406_3582, BamMC406_3192, BamMC406_4640, BamMC406_5538, BamMC406_5255.
19) (3R)-3-Hydroxydodecanoyl-[acyl-carrier protein] <=> trans-Dodec-2-enoyl-[acp]. (3R)-3-Hydroxydodecanoyl-[acyl-carrier protein] <=> trans-Dodec-2-enoyl-[acp] + H2O (R04965, EC 4.2.1.59). Catalysed by 3-hydroxyacyl-[acyl-carrier-protein] dehydratase: BamMC406_1910.
20) trans-Dodec-2-enoyl-[acp] <=> Dodecanoyl-[acyl-carrier protein]. Dodecanoyl-[acyl-carrier protein] + NAD+ <=> trans-Dodec-2-enoyl-[acp] + NADH + H+ (R04724, EC 1.3.1.9). Catalysed by enoyl-[acyl-carrier protein] reductase / trans-2-enoyl-CoA reductase (NAD+): BamMC406_5339.
21) Dodecanoyl-[acyl-carrier protein] + Malonyl-[acyl-carrier protein] => 3-Oxotetradecanoyl-[acp]. Dodecanoyl-[acyl-carrier protein] + Malonyl-[acyl-carrier protein] <=> 3-Oxotetradecanoyl-[acp] + CO2 + Acyl-carrier protein (R04726, EC 2.3.1.179, 2.3.1.41). Catalysed by 3-oxoacyl-[acyl-carrier-protein] synthase I: BamMC406_4087, BamMC406_4083, BamMC406_2685; 3-oxoacyl-[acyl-carrier-protein] synthase II: BamMC406_4086, BamMC406_1005.
22) 3-Oxotetradecanoyl-[acp] <=> (3R)-3-Hydroxytetradecanoyl-[acyl-carrier protein]. (3R)-3-Hydroxytetradecanoyl-[acyl-carrier protein] + NADP+ <=> 3-Oxotetradecanoyl-[acp] + NADPH + H+ (R04566, EC 1.1.1.100). Catalysed by 3-oxoacyl-[acyl-carrier protein] reductase: BamMC406_4703, BamMC406_1337, BamMC406_2399, BamMC406_3517, BamMC406_4634, BamMC406_2677, BamMC406_2329, BamMC406_2208, BamMC406_4085, BamMC406_1003, BamMC406_2294, BamMC406_3582, BamMC406_3192, BamMC406_4640, BamMC406_5538, BamMC406_5255.
23) (3R)-3-Hydroxytetradecanoyl-[acyl-carrier protein] <=> trans-Tetradec-2-enoyl-[acp]. (3R)-3-Hydroxytetradecanoyl-[acyl-carrier protein] <=> trans-Tetradec-2-enoyl-[acp] + H2O (R04568, EC 4.2.1.59). Catalysed by 3-hydroxyacyl-[acyl-carrier-protein] dehydratase: BamMC406_1910.
24) trans-Tetradec-2-enoyl-[acp] <=> Tetradecanoyl-[acp]. Tetradecanoyl-[acp] + NAD+ <=> trans-Tetradec-2-enoyl-[acp] + NADH + H+ (R04966, EC 1.3.1.9). Catalysed by enoyl-[acyl-carrier protein] reductase / trans-2-enoyl-CoA reductase (NAD+): BamMC406_5339.
25) Tetradecanoyl-[acp] + Malonyl-[acyl-carrier protein] => 3-Oxohexadecanoyl-[acp]. Tetradecanoyl-[acp] + Malonyl-[acyl-carrier protein] <=> 3-Oxohexadecanoyl-[acp] + CO2 + Acyl-carrier protein (R04968, EC 2.3.1.179, 2.3.1.41). Catalysed by 3-oxoacyl-[acyl-carrier-protein] synthase I: BamMC406_4087, BamMC406_4083, BamMC406_2685; 3-oxoacyl-[acyl-carrier-protein] synthase II: BamMC406_4086, BamMC406_1005.
26) 3-Oxohexadecanoyl-[acp] <=> (3R)-3-Hydroxypalmitoyl-[acyl-carrier protein]. (3R)-3-Hydroxypalmitoyl-[acyl-carrier protein] + NADP+ <=> 3-Oxohexadecanoyl-[acp] + NADPH + H+ (R04543, EC 1.1.1.100). Catalysed by 3-oxoacyl-[acyl-carrier protein] reductase: BamMC406_4703, BamMC406_1337, BamMC406_2399, BamMC406_3517, BamMC406_4634, BamMC406_2677, BamMC406_2329, BamMC406_2208, BamMC406_4085, BamMC406_1003, BamMC406_2294, BamMC406_3582, BamMC406_3192, BamMC406_4640, BamMC406_5538, BamMC406_5255.
27) (3R)-3-Hydroxypalmitoyl-[acyl-carrier protein] <=> trans-Hexadec-2-enoyl-[acp]. (3R)-3-Hydroxypalmitoyl-[acyl-carrier protein] <=> trans-Hexadec-2-enoyl-[acp] + H2O (R04544, EC 4.2.1.59). Catalysed by 3-hydroxyacyl-[acyl-carrier-protein] dehydratase: BamMC406_1910.
28) trans-Hexadec-2-enoyl-[acp] <=> Hexadecanoyl-[acp]. Hexadecanoyl-[acp] + NAD+ <=> trans-Hexadec-2-enoyl-[acp] + NADH + H+ (R04969, EC 1.3.1.9). Catalysed by enoyl-[acyl-carrier protein] reductase / trans-2-enoyl-CoA reductase (NAD+): BamMC406_5339.

Fatty acid biosynthesis, initiation (module M00082, complete in this genome)
1) Acetyl-CoA <=> Malonyl-CoA. ATP + Acetyl-CoA + HCO3- <=> ADP + Orthophosphate + Malonyl-CoA (R00742, EC 6.4.1.2). Catalysed by acetyl-CoA carboxylase, biotin carboxylase subunit: BamMC406_0530; acetyl-CoA carboxylase carboxyl transferase subunit alpha: BamMC406_1981; acetyl-CoA carboxylase carboxyl transferase subunit beta: BamMC406_3856; acetyl-CoA carboxylase biotin carboxyl carrier protein: BamMC406_0531.
2) Malonyl-CoA => Malonyl-[acyl-carrier protein]. Malonyl-CoA + Acyl-carrier protein <=> CoA + Malonyl-[acyl-carrier protein] (R01626, EC 2.3.1.39). Catalysed by [acyl-carrier-protein] S-malonyltransferase: BamMC406_1165, BamMC406_1002.
3) From the substrate of step 1: Acetyl-CoA => Acetyl-[acyl-carrier protein]. Reaction R01624. No gene is listed for this step.
4) Acetyl-[acyl-carrier protein] + Malonyl-[acyl-carrier protein] => Acetoacetyl-[acp]. Reaction R04355 (BamMC406_4087, BamMC406_4083, BamMC406_2685, BamMC406_4086, BamMC406_1005), as in step 1 of module M00083.
  Alternative to steps 3-4: Acetyl-CoA + Malonyl-[acyl-carrier protein] => Acetoacetyl-[acp]. Acetyl-CoA + Malonyl-[acyl-carrier protein] <=> Acetoacetyl-[acp] + CoA + CO2 (R10707, EC 2.3.1.180). Catalysed by 3-oxoacyl-[acyl-carrier-protein] synthase III: BamMC406_1001, BamMC406_5694, BamMC406_5526, BamMC406_5693.

Further reactions
  Hexadecanoic acid => Palmitoyl-CoA. ATP + Hexadecanoic acid + CoA <=> AMP + Palmitoyl-CoA + Diphosphate (R01280, EC 6.2.1.3). Catalysed by long-chain-fatty-acid---CoA ligase: BamMC406_1456, BamMC406_0476, BamMC406_5547, BamMC406_2477.
  Acyl-[acyl-carrier protein] + Malonyl-[acyl-carrier protein] => 3-Oxoacyl-[acyl-carrier protein]. Acyl-[acyl-carrier protein] + Malonyl-[acyl-carrier protein] <=> 3-Oxoacyl-[acyl-carrier protein] + CO2 + Acyl-carrier protein (R02768, EC 2.3.1.179, 2.3.1.41). Catalysed by 3-oxoacyl-[acyl-carrier-protein] synthase I: BamMC406_4087, BamMC406_4083, BamMC406_2685; 3-oxoacyl-[acyl-carrier-protein] synthase II: BamMC406_4086, BamMC406_1005.
  3-Oxoacyl-[acyl-carrier protein] <=> (3R)-3-Hydroxyacyl-[acyl-carrier protein]. (3R)-3-Hydroxyacyl-[acyl-carrier protein] + NADP+ <=> 3-Oxoacyl-[acyl-carrier protein] + NADPH + H+ (R02767, EC 1.1.1.100). Catalysed by 3-oxoacyl-[acyl-carrier protein] reductase: BamMC406_4703, BamMC406_1337, BamMC406_2399, BamMC406_3517, BamMC406_4634, BamMC406_2677, BamMC406_2329, BamMC406_2208, BamMC406_4085, BamMC406_1003, BamMC406_2294, BamMC406_3582, BamMC406_3192, BamMC406_4640, BamMC406_5538, BamMC406_5255.
  (3R)-3-Hydroxyacyl-[acyl-carrier protein] <=> trans-2,3-Dehydroacyl-[acyl-carrier protein]. (3R)-3-Hydroxyacyl-[acyl-carrier protein] <=> trans-2,3-Dehydroacyl-[acyl-carrier protein] + H2O (R10208, EC 4.2.1.59). Catalysed by 3-hydroxyacyl-[acyl-carrier-protein] dehydratase: BamMC406_1910.
  trans-2,3-Dehydroacyl-[acyl-carrier protein] <=> Acyl-[acyl-carrier protein]. Acyl-[acyl-carrier protein] + NAD+ <=> trans-2,3-Dehydroacyl-[acyl-carrier protein] + NADH + H+ (R01403, EC 1.3.1.9). Catalysed by enoyl-[acyl-carrier protein] reductase / trans-2-enoyl-CoA reductase (NAD+): BamMC406_5339.
  Hexadecanoyl-[acp] + Malonyl-[acyl-carrier protein] => 3-Oxostearoyl-[acp]. Hexadecanoyl-[acp] + Malonyl-[acyl-carrier protein] <=> 3-Oxostearoyl-[acp] + Acyl-carrier protein + CO2 (R07762, EC 2.3.1.179, 2.3.1.41). Catalysed by 3-oxoacyl-[acyl-carrier-protein] synthase I: BamMC406_4087, BamMC406_4083, BamMC406_2685; 3-oxoacyl-[acyl-carrier-protein] synthase II: BamMC406_4086, BamMC406_1005.
  3-Oxostearoyl-[acp] <=> (3R)-3-Hydroxyoctadecanoyl-[acyl-carrier protein]. 3-Oxostearoyl-[acp] + NADPH + H+ <=> (3R)-3-Hydroxyoctadecanoyl-[acyl-carrier protein] + NADP+ (R07763, EC 1.1.1.100). Catalysed by 3-oxoacyl-[acyl-carrier protein] reductase: BamMC406_4703, BamMC406_1337, BamMC406_2399, BamMC406_3517, BamMC406_4634, BamMC406_2677, BamMC406_2329, BamMC406_2208, BamMC406_4085, BamMC406_1003, BamMC406_2294, BamMC406_3582, BamMC406_3192, BamMC406_4640, BamMC406_5538, BamMC406_5255.
  (3R)-3-Hydroxyoctadecanoyl-[acyl-carrier protein] <=> (2E)-Octadecenoyl-[acp]. (3R)-3-Hydroxyoctadecanoyl-[acyl-carrier protein] <=> (2E)-Octadecenoyl-[acp] + H2O (R07764, EC 2.3.1.-, 4.2.1.-). Catalysed by 3-hydroxyacyl-[acyl-carrier-protein] dehydratase: BamMC406_1910.
  Long-chain fatty acid => Long-chain acyl-CoA. ATP + Long-chain fatty acid + CoA <=> AMP + Diphosphate + Long-chain acyl-CoA (R00390, EC 6.2.1.3). Catalysed by long-chain-fatty-acid---CoA ligase: BamMC406_1456, BamMC406_0476, BamMC406_5547, BamMC406_2477.

Compounds on the reference map, across all species
Acetyl-CoA; Malonyl-CoA; Palmitoyl-CoA; Acyl-[acyl-carrier protein]; Acyl-carrier protein; Hexadecanoic acid; Malonate; Long-chain fatty acid; 3-Oxoacyl-[acyl-carrier protein]; trans-2,3-Dehydroacyl-[acyl-carrier protein]; (9Z)-Octadecenoic acid; Oleoyl-[acyl-carrier protein]; Malonyl-[acyl-carrier protein]; (3R)-3-Hydroxyacyl-[acyl-carrier protein]; Octadecanoic acid; Decanoic acid; Dodecanoic acid; Long-chain acyl-CoA; Acetyl-[acyl-carrier protein]; Octadecanoyl-[acyl-carrier protein]; cis-Dec-3-enoyl-[acp]; But-2-enoyl-[acyl-carrier protein]; (3R)-3-Hydroxybutanoyl-[acyl-carrier protein]; (3R)-3-Hydroxydecanoyl-[acyl-carrier protein]; (3R)-3-Hydroxyoctanoyl-[acyl-carrier protein]; (3R)-3-Hydroxypalmitoyl-[acyl-carrier protein]; (3R)-3-Hydroxytetradecanoyl-[acyl-carrier protein]; Dodecanoyl-[acyl-carrier protein]; Acetoacetyl-[acp]; Butyryl-[acp]; 3-Oxohexanoyl-[acp]; (3R)-3-Hydroxyhexanoyl-[acyl-carrier protein]; trans-Hex-2-enoyl-[acp]; Hexanoyl-[acp]; 3-Oxooctanoyl-[acp]; trans-Oct-2-enoyl-[acp]; Octanoyl-[acp]; 3-Oxodecanoyl-[acp]; trans-Dec-2-enoyl-[acp]; Decanoyl-[acp]; 3-Oxododecanoyl-[acp]; (3R)-3-Hydroxydodecanoyl-[acyl-carrier protein]; trans-Dodec-2-enoyl-[acp]; 3-Oxotetradecanoyl-[acp]; trans-Tetradec-2-enoyl-[acp]; Tetradecanoyl-[acp]; 3-Oxohexadecanoyl-[acp]; trans-Hexadec-2-enoyl-[acp]; Hexadecanoyl-[acp]; Octanoic acid; Tetradecanoic acid; (9Z)-Hexadecenoic acid; 3-Oxostearoyl-[acp]; (3R)-3-Hydroxyoctadecanoyl-[acyl-carrier protein]; (2E)-Octadecenoyl-[acp]; Hexadecenoyl-[acyl-carrier protein]; Long-chain acyl-[acyl-carrier protein]; n-7 Unsaturated acyl-[acyl-carrier protein]

Modules complete in this genome
  beta-Oxidation, acyl-CoA synthesis (M00086)
  Fatty acid biosynthesis, initiation (M00082)
  Fatty acid biosynthesis, elongation (M00083)

Related pathways
  Citrate cycle (TCA cycle); Fatty acid degradation; Mycolic acid biosynthesis; beta-Alanine metabolism; Glycerolipid metabolism; Glycerophospholipid metabolism; Pyruvate metabolism; Lipoic acid metabolism
